Path2Models BMID000000140795: Retinol metabolism
Organism: Pseudomonas mendocina (strain ymp)
3 reactions and 7 genes.
The model assigns no subsystems; reactions are grouped by the KEGG pathway of their KEGG reaction, so a group may be only a fragment of its pathway. Arrows are two-way because the pipeline did not curate directions.

- H(+) + NADH(2-) + retinal ⇌ all-trans-retinol + NAD(+) in the intracellular. retinol:NAD+ oxidoreductase (EC 1.1.1.1, 1.1.1.105), encoded by Pmen_0120 or Pmen_0381 or Pmen_2529 or Pmen_3028. KEGG R02124.
- H(+) + retinal + NADPH ⇌ all-trans-retinol + NADP(+) in the intracellular. retinol: NADP+ oxidoreductase (EC 1.1.1.-, 1.1.1.105, 1.1.1.300), encoded by Pmen_0120 or Pmen_0381 or Pmen_2529 or Pmen_3028. KEGG R08379.
- H2O + all-trans-retinyl palmitate ⇌ H(+) + palmitate + all-trans-retinol in the intracellular. retinyl-palmitate palmitohydrolase (EC 3.1.1.-, 3.1.1.1, 3.1.1.13, 3.1.1.21, 3.1.1.3, 3.1.1.64), encoded by MetaCyc_GHR6_3086_MONOMER or MetaCyc_GHR6_3622_MONOMER or MetaCyc_GHR6_4159_MONOMER. KEGG R02368.

Genes: Pmen_0120, Pmen_0381, Pmen_2529, Pmen_3028, MetaCyc_GHR6_3086_MONOMER, MetaCyc_GHR6_3622_MONOMER, MetaCyc_GHR6_4159_MONOMER